Alternate Carbon Metabolism in Saccharomyces cerevisiae S288C
Subsystem of Results_151006_Aerobic_0.25_iMM904_NADcorrected_1127_FTHFLm_g_m_n_c (tlawrence3/Tasmanian-Devil), a genome-scale metabolic model of Saccharomyces cerevisiae S288C. It holds 24 reactions and 38 genes.
The model file names no subsystems; reactions are grouped by the subsystem or pathway that their identifiers have in BiGG, VMH, KEGG or MetaCyc, so a group may be only a fragment of its pathway.

reaction | equation | compartment | EC | gene rule | PMID
R_13GS: 1 3 beta glucan synthase | UDPglucose -> 1 3 beta D Glucan + UMP | cytosol | - | ((ELO2 and GSC2) and GAS2) or ((ELO2 and GSC2) and GAS3) or ((ELO2 and FKS3) and GAS3) or ((ELO2 and FKS1) and GAS4) or ((ELO2 and FKS3) and GAS4) or ((ELO2 and GSC2) and GAS5) or ((ELO2 and FKS1) and GAS5) or ((ELO2 and FKS3) and GAS5) or ((ELO2 and FKS1) and GAS2) or ((ELO2 and FKS3) and GAS2) or ((ELO2 and GSC2) and GAS4) or ((ELO2 and FKS1) and GAS3) or ((ELO2 and GSC2) and GAS1) or ((ELO2 and FKS1) and GAS1) or ((ELO2 and FKS3) and GAS1) | -
R_ACALDCD: Acetaldehyde condensation | 2 Acetaldehyde -> R Acetoin | cytosol | - | PDC1 or PDC6 or PDC5 | -
R_ALDD2y: Aldehyde dehydrogenase (acetaldehyde, NADP) | Acetaldehyde -> Acetate | cytosol | 1.2.1.-, 1.2.1.4, 1.2.1.5 | ALD6 | -
R_G6PDA: Glucosamine-6-phosphate deaminase | D Glucosamine 6 phosphate -> D Fructose 6 phosphate | cytosol | 3.5.99.6 | - | -
R_MAN6PI: Mannose-6-phosphate isomerase | D Mannose 6 phosphate <-> D Fructose 6 phosphate | cytosol | 5.3.1.8 | PMI40 | -
R_GLCS2: Glycogen synthase  UDPGlc | UDPglucose -> Glycogen + UMP | cytosol | - | (GLG1 and GSY2) or (GLG1 and GSY1) or (GLG2 and GSY1) or (GLG2 and GSY2) | -
R_GLCGSD: Glucan 1 4 alpha glucosidase | Glycogen -> D_Glucose | cytosol | - | GDB1 | -
R_GLYGS: Glycogen  starch  synthase | UDPglucose -> 1 4 alpha D Glucosyl n + UMP | cytosol | - | (GLG1 and GSY1) or (GLG2 and GSY1) or (GLG1 and GSY2) or (GLG2 and GSY2) | -
R_GBEZ: 1 4 alpha glucan branching enzyme | 1 4 alpha D Glucosyl n -> Glycogen | cytosol | - | GLC3 | -
R_HEX4: Hexokinase (D-mannose:ATP) | D_Mannose -> D Mannose 6 phosphate | cytosol | 2.7.1.1, 2.7.1.7 | HXK1 or HXK2 | -
R_PMANM: Phosphomannomutase | D Mannose 1 phosphate <-> D Mannose 6 phosphate | cytosol | 5.4.2.8 | SEC53 | -
R_HEX7: Hexokinase (D-fructose:ATP) | D_Fructose -> D Fructose 6 phosphate | cytosol | 2.7.1.1, 2.7.1.4 | HXK1 or HXK2 | -
R_LCADi: Lactaldehyde dehydrogenase | L_Lactaldehyde -> L_Lactate | cytosol | 1.2.1.22 | - | -
R_PGMT: Phosphoglucomutase | D Glucose 1 phosphate <-> D Glucose 6 phosphate | cytosol | 5.4.2.2, 5.4.2.5, 5.4.2.8 | PGM1 or PGM2 | -
R_TRE6PS: Alpha,alpha-trehalose-phosphate synthase (UDP-forming) | D Glucose 6 phosphate + UDPglucose -> alpha alpha Trehalose 6 phosphate + UMP | cytosol | 2.4.1.15 | (TPS1 and TPS2 and TSL1) or (TPS1 and TPS2 and TPS3) | -
R_TRE6PP: Trehalose-phosphatase | alpha alpha Trehalose 6 phosphate -> Trehalose | cytosol | 3.1.3.12 | (TPS1 and TPS2 and TSL1) or (TPS1 and TPS2 and TPS3) | -
R_TREH: Alpha,alpha-trehalase | Trehalose -> 2 D_Glucose | cytosol | 3.2.1.28 | NTH1 or NTH2 | -
R_PPM: Phosphopentomutase | alpha D Ribose 1 phosphate <-> alpha D Ribose 5 phosphate | cytosol | 5.4.2, 5.4.2.2, 5.4.2.7 | PGM1 or PGM2 | -
R_SBTD_L: L sorbitol dehydrogenase  L sorbose producing | L_Sorbitol -> L_Sorbose | cytosol | 1.1.1.14 | SOR1 | -
R_TREHv: Alpha alpha trehalase  vacuolar | Trehalose -> 2 D_Glucose | vacuole | 3.2.1.28 | ATH1 | -
R_UDPG4E: UDPglucose 4-epimerase | UDPglucose <-> UDPgalactose | cytosol | 5.1.3.2 | GAL10 | -
R_XYLK: Xylulokinase | D_Xylulose -> D Xylulose 5 phosphate | cytosol | 2.7.1.17 | XKS1 | -
R_G3PT: Glycerol-3-phosphatase | Glycerol 3 phosphate -> Glycerol | cytosol | 3.1.3.2, 3.1.3.21 | GPP2 or GPP1 | -
R_GLYK: Glycerol kinase | Glycerol -> Glycerol 3 phosphate | cytosol | 2.7.1.30 | GUT1 | -

Genes: ELO2, GSC2, GAS2, GAS3, FKS3, FKS1, GAS4, GAS5, GAS1, PDC1, PDC6, PDC5, ALD6, GPP2, GPP1, GLC3, GDB1, GLG1, GSY2, GSY1, GLG2, GUT1, HXK1, HXK2, PMI40, PGM1, PGM2, SEC53, SOR1, TPS1, TPS2, TSL1, TPS3, NTH1, NTH2, ATH1, GAL10, XKS1